Pathway: Metabolic pathways - Uncinocarpus reesii (part 5 of 9)
KEGG pathway ure01100
Organism: Uncinocarpus reesii (Eukaryotes > Fungi > Ascomycetes > Eurotiomycetes)
The steps and any description are KEGG's general ones. This genome's genes are matched to them by orthology.

## beta-Oxidation, peroxisome, VLCFA (module M00861, partly present)
4) (6Z,9Z,12Z,15Z,18Z,21Z)-3-Oxotetracosahexaenoyl-CoA => (4Z,7Z,10Z,13Z,16Z,19Z)-Docosahexaenoyl-CoA. (4Z,7Z,10Z,13Z,16Z,19Z)-Docosahexaenoyl-CoA + Acetyl-CoA <=> CoA + (6Z,9Z,12Z,15Z,18Z,21Z)-3-Oxotetracosahexaenoyl-CoA (R07937, EC 2.3.1.16, 2.3.1.176). Catalysed by acetyl-CoA acyltransferase 1: UREG_01628, UREG_03622, UREG_05293; sterol carrier protein 2: UREG_02948, UREG_05610.
5) New starting compound: (6Z,9Z,12Z,15Z,18Z)-Tetracosapentaenoyl-CoA => (2E,6Z,9Z,12Z,15Z,18Z)-Tetracosahexaenoyl-CoA. (6Z,9Z,12Z,15Z,18Z)-Tetracosapentaenoyl-CoA + Oxygen <=> (2E,6Z,9Z,12Z,15Z,18Z)-Tetracosahexaenoyl-CoA + Hydrogen peroxide (R07950, EC 1.3.3.6). Catalysed by acyl-CoA oxidase: UREG_01105, UREG_05801, UREG_06826, UREG_06827.
6) (2E,6Z,9Z,12Z,15Z,18Z)-Tetracosahexaenoyl-CoA => (3R,6Z,9Z,12Z,15Z,18Z)-3-Hydroxytetracosapentaenoyl-CoA. Reaction R07951. No gene is listed for this step.
7) (3R,6Z,9Z,12Z,15Z,18Z)-3-Hydroxytetracosapentaenoyl-CoA => (6Z,9Z,12Z,15Z,18Z)-3-Oxotetracosapentaenoyl-CoA. Reaction R07952. No gene is listed for this step.
8) (6Z,9Z,12Z,15Z,18Z)-3-Oxotetracosapentaenoyl-CoA => (4Z,7Z,10Z,13Z,16Z)-Docosapentaenoyl-CoA. (4Z,7Z,10Z,13Z,16Z)-Docosapentaenoyl-CoA + Acetyl-CoA <=> CoA + (6Z,9Z,12Z,15Z,18Z)-3-Oxotetracosapentaenoyl-CoA (R07953, EC 2.3.1.16, 2.3.1.176). Catalysed by acetyl-CoA acyltransferase 1: UREG_01628, UREG_03622, UREG_05293; sterol carrier protein 2: UREG_02948, UREG_05610.

## Molybdenum cofactor biosynthesis, GTP => molybdenum cofactor (module M00880, partly present)
1) GTP <=> (8S)-3',8-Cyclo-7,8-dihydroguanosine 5'-triphosphate. GTP + S-Adenosyl-L-methionine + Reduced acceptor <=> (8S)-3',8-Cyclo-7,8-dihydroguanosine 5'-triphosphate + 5'-Deoxyadenosine + L-Methionine + Acceptor (R09394, EC 4.1.99.22). Catalysed by GTP 3',8-cyclase: UREG_02899.
2) (8S)-3',8-Cyclo-7,8-dihydroguanosine 5'-triphosphate <=> Precursor Z. Reaction R11372. No gene is listed for this step.
3) Precursor Z <=> Molybdopterin. Precursor Z + 2 Thiocarboxy-[sulfur-carrier protein] <=> Molybdopterin + 2 Sulfur-carrier protein (R09395, EC 2.8.1.12). Catalysed by molybdopterin synthase catalytic subunit: UREG_07878.
4) Molybdopterin <=> Adenylated molybdopterin. ATP + Molybdopterin <=> Diphosphate + Adenylated molybdopterin (R09726, EC 2.7.7.75). Catalysed by gephyrin: UREG_00344.
5) Adenylated molybdopterin <=> Molybdoenzyme molybdenum cofactor. Adenylated molybdopterin + Molybdate <=> Molybdoenzyme molybdenum cofactor + AMP + H2O (R09735, EC 2.10.1.1). Catalysed by gephyrin: UREG_00344.

## Guanine ribonucleotide degradation, GMP => Urate (module M00959, partly present)
1) GMP <=> Guanosine. Reaction R01227. No gene is listed for this step.
2) Guanosine <=> Guanine. Guanosine + Orthophosphate <=> Guanine + alpha-D-Ribose 1-phosphate (R02147, EC 2.4.2.1). Catalysed by purine-nucleoside phosphorylase: UREG_03170.
3) Guanine <=> Xanthine. Guanine + H2O <=> Xanthine + Ammonia (R01676, EC 3.5.4.3). Catalysed by guanine deaminase: UREG_02523.
4) Xanthine <=> Urate. Reaction R02103 (UREG_05104), as in step 7 of module M00958. Alternatively: Reaction R02107 (UREG_05104), as in step 7 of module M00958.

## Ornithine-ammonia cycle (module M00978, partly present)
1) Ammonia <=> L-Glutamine. ATP + L-Glutamate + Ammonia <=> ADP + Orthophosphate + L-Glutamine (R00253, EC 6.3.1.2). Catalysed by glutamine synthetase: UREG_05173, UREG_05961.
2) L-Glutamine <=> Carbamoyl phosphate. Reaction R00575 (UREG_01493, UREG_04319, UREG_04713), as in step 1 of module M00051.
3) Carbamoyl phosphate <=> L-Citrulline. Carbamoyl phosphate + L-Ornithine <=> Orthophosphate + L-Citrulline (R01398, EC 2.1.3.3). Catalysed by ornithine carbamoyltransferase: UREG_06794.
4) L-Citrulline <=> N-(L-Arginino)succinate. Reaction R01954. No gene is listed for this step.
5) N-(L-Arginino)succinate <=> L-Arginine. N-(L-Arginino)succinate <=> Fumarate + L-Arginine (R01086, EC 4.3.2.1). Catalysed by argininosuccinate lyase: UREG_01298.
6) L-Arginine <=> CO2 + Ammonia. Reaction R13308. No gene is listed for this step.

## Inositol phosphate metabolism, PI=> PIP2 => Ins(1,4,5)P3 => Ins(1,3,4,5)P4 (module M00130, partly present)
1) 1-Phosphatidyl-D-myo-inositol <=> 1-Phosphatidyl-1D-myo-inositol 4-phosphate. ATP + 1-Phosphatidyl-D-myo-inositol <=> ADP + 1-Phosphatidyl-1D-myo-inositol 4-phosphate (R03361, EC 2.7.1.67). Catalysed by phosphatidylinositol 4-kinase A: UREG_07802; phosphatidylinositol 4-kinase type 2: UREG_06516.
2) 1-Phosphatidyl-1D-myo-inositol 4-phosphate <=> 1-Phosphatidyl-D-myo-inositol 4,5-bisphosphate. ATP + 1-Phosphatidyl-1D-myo-inositol 4-phosphate <=> ADP + 1-Phosphatidyl-D-myo-inositol 4,5-bisphosphate (R03469, EC 2.7.1.68). Catalysed by 1-phosphatidylinositol-4-phosphate 5-kinase: UREG_00542.
3) 1-Phosphatidyl-D-myo-inositol 4,5-bisphosphate <=> D-myo-Inositol 1,4,5-trisphosphate. 1-Phosphatidyl-D-myo-inositol 4,5-bisphosphate + H2O <=> D-myo-Inositol 1,4,5-trisphosphate + 1,2-Diacyl-sn-glycerol (R03435, EC 3.1.4.11). Catalysed by phosphatidylinositol phospholipase C, delta: UREG_03646.
4) D-myo-Inositol 1,4,5-trisphosphate <=> 1D-myo-Inositol 1,3,4,5-tetrakisphosphate. Reaction R03433. No gene is listed for this step.

## Keratan sulfate degradation (module M00079, partly present)
1) Keratan sulfate <=> (Gal)2 (GlcNAc)2 (S)3. Reaction R07805. No gene is listed for this step.
2) (Gal)2 (GlcNAc)2 (S)3 <=> (Gal)2 (GlcNAc)2 (S)2. Reaction R07806. No gene is listed for this step.
3) (Gal)2 (GlcNAc)2 (S)2 <=> (Gal)1 (GlcNAc)2 (S)2. Reaction R07807. No gene is listed for this step.
4) (Gal)1 (GlcNAc)2 (S)2 <=> (Gal)1 (GlcNAc)2 (S)1. G13073 + H2O <=> G13074 + Sulfate (R07808, EC 3.1.6.14). Catalysed by N-acetylglucosamine-6-sulfatase: UREG_04509, UREG_07890.
5) (Gal)1 (GlcNAc)2 (S)1 <=> (Gal)1 (GlcNAc)1 (S)1. G13074 + H2O <=> G01391 + N-Acetyl-D-glucosamine (R07809, EC 3.2.1.52). Catalysed by hexosaminidase: UREG_01047, UREG_04484, UREG_06574.
* Alternative to steps 4-5: (Gal)1 (GlcNAc)2 (S)2 <=> (Gal)1 (GlcNAc)1 (S)1. G13073 + H2O <=> G01391 + N-Acetyl-D-glucosamine 6-sulfate (R07810, EC 3.2.1.52). Catalysed by hexosaminidase: UREG_01047, UREG_04484, UREG_06574.

## UDP-GlcNAc biosynthesis, eukaryotes, Fru-6P => UDP-GlcNAc (module M00892, partly present)
1) D-Fructose 6-phosphate <=> D-Glucosamine 6-phosphate. L-Glutamine + D-Fructose 6-phosphate <=> L-Glutamate + D-Glucosamine 6-phosphate (R00768, EC 2.6.1.16). Catalysed by glutamine---fructose-6-phosphate transaminase (isomerizing): UREG_07822.
2) D-Glucosamine 6-phosphate <=> N-Acetyl-D-glucosamine 6-phosphate. Reaction R02058. No gene is listed for this step.
3) N-Acetyl-D-glucosamine 6-phosphate <=> N-Acetyl-alpha-D-glucosamine 1-phosphate (R08193, EC 5.4.2.3). Catalysed by phosphoacetylglucosamine mutase: UREG_07325.
4) N-Acetyl-alpha-D-glucosamine 1-phosphate <=> UDP-N-acetyl-alpha-D-glucosamine. UTP + N-Acetyl-alpha-D-glucosamine 1-phosphate <=> Diphosphate + UDP-N-acetyl-alpha-D-glucosamine (R00416, EC 2.7.7.23). Catalysed by UDP-N-acetylglucosamine/UDP-N-acetylgalactosamine diphosphorylase: UREG_02112.

## Betaine degradation, bacteria, betaine => pyruvate (module M00975, partly present)
1) Betaine <=> N,N-Dimethylglycine. Reaction R13016. No gene is listed for this step.
2) N,N-Dimethylglycine <=> Sarcosine. Reaction R01564 or R01565 or R13028. No gene is listed for this step.
3) Sarcosine <=> Glycine. Sarcosine + H2O + Oxygen <=> Glycine + Formaldehyde + Hydrogen peroxide (R00610, EC 1.5.3.1). Catalysed by sarcosine oxidase / L-pipecolate oxidase: UREG_07343.
4) Glycine <=> L-Serine. Reaction R00945 (UREG_00878, UREG_06833), as in step 1 of module M00141.
5) L-Serine <=> Pyruvate. L-Serine <=> Pyruvate + Ammonia (R00220, EC 4.3.1.17, 4.3.1.19). Catalysed by threonine dehydratase: UREG_02749, UREG_06108; L-serine/L-threonine ammonia-lyase: UREG_04739.

## Fusarinine C biosynthesis, ornithine => fusarinine C (module M01071, partly present)
1) (R)-Mevalonate <=> Mevalonyl-CoA (R13751). Catalysed by mevalonyl-CoA ligase: UREG_01350.
2) Mevalonyl-CoA <=> Anhydromevalonyl-CoA. Reaction R13752. No gene is listed for this step.
3) New starting compound: L-Ornithine <=> N5-Hydroxy-L-ornithine. L-Ornithine + NADH + H+ + Oxygen <=> N5-Hydroxy-L-ornithine + NAD+ + H2O (R10790, EC 1.14.13.196). Catalysed by L-ornithine N5-monooxygenase: UREG_01349. Alternatively: Reaction R10789 (UREG_01349), as in step 1 of module M01070.
4) Anhydromevalonyl-CoA + N5-Hydroxy-L-ornithine <=> N5-Anhydromevalonyl-N5-hydroxy-L-ornithine. N5-Hydroxy-L-ornithine + Anhydromevalonyl-CoA <=> N5-Anhydromevalonyl-N5-hydroxy-L-ornithine + CoA (R13753, EC 2.3.1.-). Catalysed by N5-hydroxy-L-ornithine N5-transacylase: UREG_01351, UREG_03629.
5) N5-Anhydromevalonyl-N5-hydroxy-L-ornithine <=> Fusarinine C. 3 N5-Anhydromevalonyl-N5-hydroxy-L-ornithine <=> Fusarinine C (R13754). Catalysed by fusarinine C synthase: UREG_01346.

## GPI-anchor remodeling (module M00983, partly present)
1) C22970 <=> C22971. C22970 + H2O <=> C22971 + Hexadecanoic acid (R13398, EC 3.-.-.-). Catalysed by GPI inositol-deacylase: UREG_06363.
2) C22971 <=> C22963. C22971 + H2O <=> C22963 + Ethanolamine phosphate (R13399, EC 3.1.-.-). Catalysed by ethanolamine phosphate phosphodiesterase: UREG_01739, UREG_07702.
3) C22963 <=> C22964. C22963 + H2O <=> C22964 + Unsaturated fatty acid (R13394, EC 3.1.1.-). Catalysed by post-GPI attachment to proteins factor 3: UREG_07326.
4) C22964 <=> C22965. Reaction R13396. No gene is listed for this step.

## Polyamine biosynthesis, arginine => agmatine => putrescine => spermidine (module M00133, partly present)
1) L-Arginine <=> Agmatine. Reaction R00566. No gene is listed for this step.
2) Agmatine <=> Putrescine. Reaction R01157. No gene is listed for this step.
3) New starting compound: S-Adenosyl-L-methionine <=> S-Adenosylmethioninamine. S-Adenosyl-L-methionine + H+ <=> S-Adenosylmethioninamine + CO2 (R00178, EC 4.1.1.50). Catalysed by S-adenosylmethionine decarboxylase: UREG_03865.
4) S-Adenosylmethioninamine + Putrescine <=> Spermidine. S-Adenosylmethioninamine + Putrescine <=> 5'-Methylthioadenosine + Spermidine (R01920, EC 2.5.1.16). Catalysed by spermidine synthase: UREG_04563.

## GABA biosynthesis, eukaryotes, putrescine => GABA (module M00135, partly present)
1) Putrescine <=> N-Acetylputrescine. Reaction R01156. No gene is listed for this step.
2) N-Acetylputrescine <=> N4-Acetylaminobutanal. N-Acetylputrescine + H2O + Oxygen <=> N4-Acetylaminobutanal + Ammonia + Hydrogen peroxide (R04025, EC 1.4.3.4). Catalysed by monoamine oxidase: UREG_02130, UREG_06244.
3) N4-Acetylaminobutanal <=> 4-Acetamidobutanoate. N4-Acetylaminobutanal + NAD+ + H2O <=> 4-Acetamidobutanoate + NADH + H+ (R05050, EC 1.2.1.3). Catalysed by aldehyde dehydrogenase (NAD+): UREG_02786, UREG_04597, UREG_04722.
4) 4-Acetamidobutanoate <=> 4-Aminobutanoate. Reaction R01987. No gene is listed for this step.

## Catecholamine biosynthesis, tyrosine => dopamine => noradrenaline => adrenaline (module M00042, partly present)
1) L-Tyrosine <=> 3,4-Dihydroxy-L-phenylalanine. L-Tyrosine + Oxygen <=> 3,4-Dihydroxy-L-phenylalanine + H2O (R00731, EC 1.14.18.1). Catalysed by tyrosinase: UREG_01037, UREG_04223, UREG_04846, UREG_07700, UREG_07862.
2) 3,4-Dihydroxy-L-phenylalanine <=> Dopamine. 3,4-Dihydroxy-L-phenylalanine <=> Dopamine + CO2 (R02080, EC 4.1.1.28). Catalysed by aromatic-L-amino-acid/L-tryptophan decarboxylase: UREG_02527.
3) Dopamine <=> L-Noradrenaline. Reaction R02535. No gene is listed for this step.
4) L-Noradrenaline <=> L-Adrenaline. Reaction R02533. No gene is listed for this step.

## Assimilatory nitrate reduction, nitrate => ammonia (module M00531, partly present)
1) Nitrate <=> Nitrite. Nitrite + NAD+ + H2O <=> Nitrate + NADH + H+ (R00794, EC 1.7.1.1, 1.7.1.2). Catalysed by nitrate reductase (NAD(P)H): UREG_02306. Alternatively: Nitrite + NADP+ + H2O <=> Nitrate + NADPH + H+ (R00796, EC 1.7.1.2, 1.7.1.3). Catalysed by nitrate reductase (NAD(P)H): UREG_02306.
2) Nitrite <=> Ammonia. Reaction R00790 or R00787 or R00789. No gene is listed for this step.

## Leucine biosynthesis, 2-oxoisovalerate => 2-oxoisocaproate (module M00432, partly present)
1) 3-Methyl-2-oxobutanoic acid + Acetyl-CoA <=> alpha-Isopropylmalate. alpha-Isopropylmalate + CoA <=> Acetyl-CoA + 3-Methyl-2-oxobutanoic acid + H2O (R01213, EC 2.3.3.13). Catalysed by 2-isopropylmalate synthase: UREG_07133.
2) alpha-Isopropylmalate => (2R,3S)-3-Isopropylmalate. Reaction R03968 then R04001. No gene is listed for this step.
3) (2R,3S)-3-Isopropylmalate <=> 4-Methyl-2-oxopentanoate. (2R,3S)-3-Isopropylmalate + NAD+ <=> (2S)-2-Isopropyl-3-oxosuccinate + NADH + H+ (R04426, EC 1.1.1.85). Catalysed by 3-isopropylmalate dehydrogenase: UREG_02552, UREG_02851. Then: 4-Methyl-2-oxopentanoate + CO2 <=> (2S)-2-Isopropyl-3-oxosuccinate (R01652). Non-enzymatic.

## Phosphatidylcholine (PC) biosynthesis, choline => PC (module M00090, partly present)
1) Choline <=> Choline phosphate. ATP + Choline <=> ADP + Choline phosphate (R01021, EC 2.7.1.32). Catalysed by choline kinase: UREG_02881.
2) Choline phosphate <=> CDP-choline. CTP + Choline phosphate <=> Diphosphate + CDP-choline (R01890, EC 2.7.7.15). Catalysed by choline-phosphate cytidylyltransferase: UREG_05763.
3) CDP-choline <=> Phosphatidylcholine. Reaction R01321. No gene is listed for this step.

## Further reactions
* (25R)-3alpha,7alpha,12alpha-Trihydroxy-5beta-cholestan-26-oyl-CoA <=> (25S)-3alpha,7alpha,12alpha-Trihydroxy-5beta-cholestan-26-oyl-CoA (R08734, EC 5.1.99.4). Catalysed by alpha-methylacyl-CoA racemase: UREG_03852.
* 3alpha,7alpha,12alpha-Trihydroxy-5beta-24-oxocholestanoyl-CoA <=> Choloyl-CoA. Propanoyl-CoA + Choloyl-CoA <=> CoA + 3alpha,7alpha,12alpha-Trihydroxy-5beta-24-oxocholestanoyl-CoA (R03719, EC 2.3.1.176). Catalysed by sterol carrier protein 2: UREG_02948, UREG_05610.
* (25R)-3alpha,7alpha-Dihydroxy-5beta-cholestanoyl-CoA <=> (25S)-3alpha,7alpha-Dihydroxy-5beta-cholestanoyl-CoA (R08739, EC 5.1.99.4). Catalysed by alpha-methylacyl-CoA racemase: UREG_03852.
* 3alpha,7alpha-Dihydroxy-5beta-24-oxocholestanoyl-CoA <=> Chenodeoxycholoyl-CoA. Propanoyl-CoA + Chenodeoxycholoyl-CoA <=> CoA + 3alpha,7alpha-Dihydroxy-5beta-24-oxocholestanoyl-CoA (R04811, EC 2.3.1.176). Catalysed by sterol carrier protein 2: UREG_02948, UREG_05610.
* trans-Hex-2-enoyl-CoA <=> Hexanoyl-CoA. trans-Hex-2-enoyl-CoA + NADPH + H+ <=> Hexanoyl-CoA + NADP+ (R06985, EC 1.3.1.38). Catalysed by mitochondrial enoyl-[acyl-carrier protein] reductase / trans-2-enoyl-CoA reductase: UREG_02545.
* trans-Oct-2-enoyl-CoA <=> Octanoyl-CoA. Octanoyl-CoA + NADP+ <=> trans-Oct-2-enoyl-CoA + NADPH + H+ (R03776, EC 1.3.1.38). Catalysed by mitochondrial enoyl-[acyl-carrier protein] reductase / trans-2-enoyl-CoA reductase: UREG_02545.
* trans-Dec-2-enoyl-CoA <=> Decanoyl-CoA. Decanoyl-CoA + NADP+ <=> trans-Dec-2-enoyl-CoA + NADPH + H+ (R04753, EC 1.3.1.38). Catalysed by mitochondrial enoyl-[acyl-carrier protein] reductase / trans-2-enoyl-CoA reductase: UREG_02545.
* 2-trans-Dodecenoyl-CoA <=> Lauroyl-CoA. Lauroyl-CoA + NADP+ <=> 2-trans-Dodecenoyl-CoA + NADPH + H+ (R03856, EC 1.3.1.38). Catalysed by mitochondrial enoyl-[acyl-carrier protein] reductase / trans-2-enoyl-CoA reductase: UREG_02545.
* trans-Tetradec-2-enoyl-CoA <=> Tetradecanoyl-CoA. Tetradecanoyl-CoA + NADP+ <=> trans-Tetradec-2-enoyl-CoA + NADPH + H+ (R03989, EC 1.3.1.38). Catalysed by mitochondrial enoyl-[acyl-carrier protein] reductase / trans-2-enoyl-CoA reductase: UREG_02545.
* trans-Hexadec-2-enoyl-CoA <=> Palmitoyl-CoA. Palmitoyl-CoA + NADP+ <=> trans-Hexadec-2-enoyl-CoA + NADPH + H+ (R01278, EC 1.3.1.38). Catalysed by mitochondrial enoyl-[acyl-carrier protein] reductase / trans-2-enoyl-CoA reductase: UREG_02545.
* Cycloartenol <=> 24-Methylidenecycloartanol. Cycloartenol + S-Adenosyl-L-methionine <=> 24-Methylidenecycloartanol + S-Adenosyl-L-homocysteine (R07481, EC 2.1.1.41). Catalysed by sterol 24-C-methyltransferase: UREG_02519, UREG_04245.
* Obtusifoliol <=> 4alpha-Methyl-5alpha-ergosta-8,14,24(28)-trien-3beta-ol. Obtusifoliol + 3 [Reduced NADPH---hemoprotein reductase] + 3 Oxygen <=> 4alpha-Methyl-5alpha-ergosta-8,14,24(28)-trien-3beta-ol + Formate + 3 [Oxidized NADPH---hemoprotein reductase] + 4 H2O (R05731, EC 1.14.14.154). Catalysed by sterol 14alpha-demethylase: UREG_00593, UREG_07804.
* 4alpha-Methyl-5alpha-ergosta-8,14,24(28)-trien-3beta-ol <=> 4alpha-Methylfecosterol. 4alpha-Methyl-5alpha-ergosta-8,14,24(28)-trien-3beta-ol + NADPH + H+ <=> 4alpha-Methylfecosterol + NADP+ (R07483, EC 1.3.1.70). Catalysed by Delta14-sterol reductase: UREG_05336.
* 4alpha-Methylfecosterol <=> 24-Methylenelophenol (R07484, EC 5.3.3.5). Catalysed by cholestenol Delta-isomerase: UREG_07084.
* Delta7-Avenasterol <=> 5-Dehydroavenasterol. Delta7-Avenasterol + 2 Ferrocytochrome b5 + Oxygen + 2 H+ <=> 5-Dehydroavenasterol + 2 Ferricytochrome b5 + 2 H2O (R07486, EC 1.14.19.20). Catalysed by Delta7-sterol 5-desaturase: UREG_03145.
* Isofucosterol <=> beta-Sitosterol. Isofucosterol + NADPH + H+ <=> beta-Sitosterol + NADP+ (R07488, EC 1.3.1.-). Catalysed by Delta24-sterol reductase: UREG_04798.
* 24-Methylenecholesterol <=> Campesterol. 24-Methylenecholesterol + NADPH + H+ <=> Campesterol + NADP+ (R07493, EC 1.3.1.-). Catalysed by Delta24-sterol reductase: UREG_04798.
* 3-Oxopropanoate <=> 3-Hydroxypropanoate. 3-Hydroxypropanoate + NADP+ <=> 3-Oxopropanoate + NADPH + H+ (R09289, EC 1.1.1.-). Catalysed by 3-hydroxy acid dehydrogenase / malonic semialdehyde reductase: UREG_00649.
* (3S)-Citramalyl-CoA <=> Acetyl-CoA + Pyruvate (R00237, EC 4.1.3.25). Catalysed by (S)-citramalyl-CoA lyase: UREG_00637.
* OPC8-CoA <=> trans-2-Enoyl-OPC8-CoA. OPC8-CoA + FAD <=> trans-2-Enoyl-OPC8-CoA + FADH2 (R07888, EC 1.3.3.6). Catalysed by acyl-CoA oxidase: UREG_01105, UREG_05801, UREG_06826, UREG_06827.
* 3-Oxo-OPC8-CoA <=> OPC6-CoA. OPC6-CoA + Acetyl-CoA <=> CoA + 3-Oxo-OPC8-CoA (R07891, EC 2.3.1.16). Catalysed by acetyl-CoA acyltransferase 1: UREG_01628, UREG_03622, UREG_05293.
* OPC6-CoA <=> trans-2-Enoyl-OPC6-CoA. OPC6-CoA + FAD <=> trans-2-Enoyl-OPC6-CoA + FADH2 (R07892, EC 1.3.3.6). Catalysed by acyl-CoA oxidase: UREG_01105, UREG_05801, UREG_06826, UREG_06827.
* 3-Oxo-OPC6-CoA <=> OPC4-CoA. OPC4-CoA + Acetyl-CoA <=> CoA + 3-Oxo-OPC6-CoA (R07895, EC 2.3.1.16). Catalysed by acetyl-CoA acyltransferase 1: UREG_01628, UREG_03622, UREG_05293.
* OPC4-CoA <=> trans-2-Enoyl-OPC4-CoA. OPC4-CoA + FAD <=> trans-2-Enoyl-OPC4-CoA + FADH2 (R07896, EC 1.3.3.6). Catalysed by acyl-CoA oxidase: UREG_01105, UREG_05801, UREG_06826, UREG_06827.
* 3-Oxo-OPC4-CoA <=> (+)-7-Isojasmonic acid CoA. (+)-7-Isojasmonic acid CoA + Acetyl-CoA <=> CoA + 3-Oxo-OPC4-CoA (R07899, EC 2.3.1.16). Catalysed by acetyl-CoA acyltransferase 1: UREG_01628, UREG_03622, UREG_05293.
* L-Phenylalanine <=> trans-Cinnamate. L-Phenylalanine <=> trans-Cinnamate + Ammonia (R00697, EC 4.3.1.24). Catalysed by phenylalanine ammonia-lyase: UREG_04219.
* 4-Coumarate <=> p-Coumaroyl-CoA. ATP + 4-Coumarate + CoA <=> AMP + Diphosphate + p-Coumaroyl-CoA (R01616, EC 6.2.1.12). Catalysed by 4-coumarate--CoA ligase: UREG_00557, UREG_01394, UREG_03435, UREG_03652, UREG_07176.
* Pyruvate <=> Oxaloacetate. ATP + Pyruvate + HCO3- <=> ADP + Orthophosphate + Oxaloacetate (R00344, EC 6.4.1.1). Catalysed by pyruvate carboxylase: UREG_02831, UREG_04749.
* Citrate <=> Acetyl-CoA. ATP + Citrate + CoA <=> ADP + Orthophosphate + Acetyl-CoA + Oxaloacetate (R00352, EC 2.3.3.8). Catalysed by ATP citrate (pro-S)-lyase: UREG_04629, UREG_04630.
* Norsolorinic acid <=> (1'S)-Averantin. (1'S)-Averantin + NADP+ <=> Norsolorinic acid + NADPH + H+ (R10309, EC 1.1.1.349). Catalysed by norsolorinic acid ketoreductase: UREG_06504.
* 6-Demethylsterigmatocystin <=> Sterigmatocystin. S-Adenosyl-L-methionine + 6-Demethylsterigmatocystin <=> S-Adenosyl-L-homocysteine + Sterigmatocystin (R03112, EC 2.1.1.109). Catalysed by demethylsterigmatocystin 6-O-methyltransferase: UREG_07660.
* 2-Oxoglutarate <=> L-Glutamate. L-Glutamate + NADP+ + H2O <=> 2-Oxoglutarate + Ammonia + NADPH + H+ (R00248, EC 1.4.1.4). Catalysed by glutamate dehydrogenase (NADP+): UREG_06801.
* D-Erythrose 4-phosphate + Glycerone phosphate <=> Sedoheptulose 1,7-bisphosphate. Sedoheptulose 1,7-bisphosphate <=> Glycerone phosphate + D-Erythrose 4-phosphate (R01829, EC 4.1.2.13). Catalysed by fructose-bisphosphate aldolase, class II: UREG_07417.
* S-Methyl-5-thio-D-ribose 1-phosphate <=> S-Methyl-5-thio-D-ribulose 1-phosphate (R04420, EC 5.3.1.23). Catalysed by methylthioribose-1-phosphate isomerase: UREG_06999.
* S-Methyl-5-thio-D-ribulose 1-phosphate <=> 2,3-Diketo-5-methylthiopentyl-1-phosphate. S-Methyl-5-thio-D-ribulose 1-phosphate <=> 2,3-Diketo-5-methylthiopentyl-1-phosphate + H2O (R07392, EC 4.2.1.109). Catalysed by methylthioribulose-1-phosphate dehydratase: UREG_00618.
* 1,2-Dihydroxy-5-(methylthio)pent-1-en-3-one <=> 4-Methylthio-2-oxobutanoic acid. 1,2-Dihydroxy-5-(methylthio)pent-1-en-3-one + Oxygen <=> 4-Methylthio-2-oxobutanoic acid + Formate (R07364, EC 1.13.11.54). Catalysed by 1,2-dihydroxy-3-keto-5-methylthiopentene dioxygenase: UREG_03084.
* ent-Kaurene <=> Kaur-16-en-18-ol. ent-Kaurene + [Reduced NADPH---hemoprotein reductase] + Oxygen <=> Kaur-16-en-18-ol + [Oxidized NADPH---hemoprotein reductase] + H2O (R06291, EC 1.14.14.86). Catalysed by ent-kaurene oxidase: UREG_02869.
* Kaur-16-en-18-ol <=> Kaur-16-en-18-al. Kaur-16-en-18-ol + [Reduced NADPH---hemoprotein reductase] + Oxygen <=> Kaur-16-en-18-al + [Oxidized NADPH---hemoprotein reductase] + 2 H2O (R06292, EC 1.14.14.86). Catalysed by ent-kaurene oxidase: UREG_02869.
* Kaur-16-en-18-al <=> Kaur-16-en-18-oic acid. Kaur-16-en-18-al + [Reduced NADPH---hemoprotein reductase] + Oxygen <=> Kaur-16-en-18-oic acid + [Oxidized NADPH---hemoprotein reductase] + H2O (R06293, EC 1.14.14.86). Catalysed by ent-kaurene oxidase: UREG_02869.
* Dolichyl phosphate D-mannose + [Protein]-L-serine <=> (Man)1 (Ser/Thr)1. Dolichyl phosphate D-mannose + [Protein]-L-serine <=> Dolichyl phosphate + G13027 (R07620, EC 2.4.1.109). Catalysed by dolichyl-phosphate-mannose-protein mannosyltransferase: UREG_00484, UREG_01517, UREG_03180.
* 5-Oxopentanoate <=> Glutarate. 5-Oxopentanoate + NAD+ + H2O <=> Glutarate + NADH + H+ (R02401, EC 1.2.1.20). Catalysed by succinate-semialdehyde dehydrogenase / glutarate-semialdehyde dehydrogenase: UREG_01846, UREG_02742.
* Glutaryl-CoA <=> Crotonoyl-CoA. Glutaryl-CoA + Electron-transferring flavoprotein <=> Crotonoyl-CoA + Reduced electron-transferring flavoprotein + CO2 (R02488, EC 1.3.8.6). Catalysed by glutaryl-CoA dehydrogenase: UREG_00537.
* D-Glycerate <=> 2-Phospho-D-glycerate. D-Glycerate + ATP <=> 2-Phospho-D-glycerate + ADP (R08572, EC 2.7.1.165). Catalysed by glycerate 2-kinase: UREG_00570.
* L-Glutamate <=> L-Glutamyl-tRNA(Glu). tRNA(Glu) + L-Glutamate + ATP <=> L-Glutamyl-tRNA(Glu) + Diphosphate + AMP (R05578, EC 6.1.1.17). Catalysed by glutamyl-tRNA synthetase: UREG_04815, UREG_07507.
* 3-Ketoglutaryl-[acp] methyl ester <=> 3-Hydroxyglutaryl-[acp] methyl ester. 3-Ketoglutaryl-[acp] methyl ester + NADPH + H+ <=> 3-Hydroxyglutaryl-[acp] methyl ester + NADP+ (R10116, EC 1.1.1.100). Catalysed by 3-oxoacyl-[acyl-carrier protein] reductase: UREG_07375.
* 3-Ketopimeloyl-[acp] methyl ester <=> 3-Hydroxypimeloyl-[acp] methyl ester. 3-Ketopimeloyl-[acp] methyl ester + NADPH + H+ <=> 3-Hydroxypimeloyl-[acp] methyl ester + NADP+ (R10120, EC 1.1.1.100). Catalysed by 3-oxoacyl-[acyl-carrier protein] reductase: UREG_07375.
* D-Glucuronate <=> L-Gulonate. L-Gulonate + NADP+ <=> D-Glucuronate + NADPH + H+ (R01481, EC 1.1.1.2). Catalysed by alcohol dehydrogenase (NADP+): UREG_02137, UREG_03469.
* L-Xylulose <=> Xylitol. Xylitol + NADP+ <=> L-Xylulose + NADPH + H+ (R01904, EC 1.1.1.10). Catalysed by L-xylulose reductase: UREG_03776.
* Xylitol <=> D-Xylulose. Xylitol + NAD+ <=> D-Xylulose + NADH + H+ (R01896, EC 1.1.1.14, 1.1.1.9). Catalysed by L-iditol 2-dehydrogenase: UREG_07050; D-xylulose reductase: UREG_07581.
* D-Xylulose <=> D-Xylulose 5-phosphate. ATP + D-Xylulose <=> ADP + D-Xylulose 5-phosphate (R01639, EC 2.7.1.17). Catalysed by xylulokinase: UREG_01888.
* (GlcA)1 (GlcNAc)1 (S)1 <=> (GlcA)1 (GlcNAc)1. G09660 + H2O <=> G02632 + Sulfate (R07819, EC 3.1.6.14). Catalysed by N-acetylglucosamine-6-sulfatase: UREG_04509, UREG_07890.
* Fumitremorgin B <=> Verruculogen. Fumitremorgin B + 2-Oxoglutarate + 2 Oxygen + Reduced acceptor <=> Verruculogen + Succinate + CO2 + H2O + Acceptor (R10445, EC 1.14.11.38). Catalysed by verruculogen synthase: UREG_04217, UREG_07661.
* 5-Carboxy-2-pentenoyl-CoA <=> (3S)-3-Hydroxyadipyl-CoA. 5-Carboxy-2-pentenoyl-CoA + H2O <=> (3S)-3-Hydroxyadipyl-CoA (R06942, EC 4.2.1.17). Catalysed by enoyl-CoA hydratase: UREG_01583.
* (3S)-3-Hydroxyadipyl-CoA <=> 3-Oxoadipyl-CoA. (3S)-3-Hydroxyadipyl-CoA + NAD+ <=> 3-Oxoadipyl-CoA + NADH + H+ (R06941, EC 1.1.1.157). Catalysed by 3-hydroxybutyryl-CoA dehydrogenase: UREG_02628.
* Oxaloacetate + Propanoyl-CoA <=> 2-Methylcitrate. 2-Methylcitrate + CoA <=> Propanoyl-CoA + Oxaloacetate + H2O (R00931, EC 2.3.3.5). Catalysed by 2-methylcitrate synthase: UREG_03582.
* 2-Methylcitrate <=> (Z)-But-2-ene-1,2,3-tricarboxylate. 2-Methylcitrate <=> (Z)-But-2-ene-1,2,3-tricarboxylate + H2O (R04424, EC 4.2.1.79). Catalysed by 2-methylcitrate dehydratase: UREG_03574.
* (2S,3R)-3-Hydroxybutane-1,2,3-tricarboxylate <=> Succinate. (2S,3R)-3-Hydroxybutane-1,2,3-tricarboxylate <=> Pyruvate + Succinate (R00409, EC 4.1.3.30). Catalysed by isocitrate/methylisocitrate lyase: UREG_03573, UREG_06912.
* D-Fructose 6-phosphate <=> D-Mannose 6-phosphate. D-Mannose 6-phosphate <=> D-Fructose 6-phosphate (R00772, EC 5.3.1.8). Catalysed by mannose-6-phosphate isomerase: UREG_04456.
* Oxaloacetate <=> L-Aspartate. L-Aspartate + 2-Oxoglutarate <=> Oxaloacetate + L-Glutamate (R00355, EC 2.6.1.1). Catalysed by aspartate aminotransferase, cytoplasmic: UREG_01031, UREG_02186; aspartate aminotransferase, mitochondrial: UREG_05144.
* Pyruvate <=> L-Alanine. L-Alanine + 2-Oxoglutarate <=> Pyruvate + L-Glutamate (R00258, EC 2.6.1.2). Catalysed by alanine transaminase: UREG_01197.
* N-Acetyl-L-citrulline <=> L-Citrulline. N-Acetyl-L-citrulline + H2O <=> Acetate + L-Citrulline (R09107, EC 3.5.1.16). Catalysed by acetylornithine deacetylase: UREG_07869.
* Acetate <=> Acetyl phosphate. ATP + Acetate <=> ADP + Acetyl phosphate (R00315, EC 2.7.2.1). Catalysed by acetate kinase: UREG_07524.
* Acetate <=> Acetyl-CoA. ATP + Acetate + CoA <=> AMP + Diphosphate + Acetyl-CoA (R00235, EC 6.2.1.1). Catalysed by acetyl-CoA synthetase: UREG_05080.
* 2-Oxo-3-hydroxy-4-phosphobutanoate <=> O-Phospho-4-hydroxy-L-threonine. O-Phospho-4-hydroxy-L-threonine + 2-Oxoglutarate <=> 2-Oxo-3-hydroxy-4-phosphobutanoate + L-Glutamate (R05085, EC 2.6.1.52). Catalysed by phosphoserine aminotransferase: UREG_03118.
* Pyridoxine phosphate <=> Pyridoxal phosphate. Pyridoxine phosphate + Oxygen <=> Hydrogen peroxide + Pyridoxal phosphate (R00278, EC 1.4.3.5). Catalysed by pyridoxamine 5'-phosphate oxidase: UREG_00694.
* L-Tryptophan <=> Tryptamine. L-Tryptophan <=> Tryptamine + CO2 (R00685, EC 4.1.1.105, 4.1.1.28). Catalysed by aromatic-L-amino-acid/L-tryptophan decarboxylase: UREG_02527.
* 2-trans,6-trans-Farnesal <=> Farnesoic acid. 2-trans,6-trans-Farnesal + NAD+ + H2O <=> Farnesoic acid + NADH + H+ (R08146, EC 1.2.1.3). Catalysed by aldehyde dehydrogenase (NAD+): UREG_02786, UREG_04597, UREG_04722.
* L-Threonine <=> 2-Oxobutanoate. L-Threonine <=> 2-Oxobutanoate + Ammonia (R00996, EC 4.3.1.19). Catalysed by threonine dehydratase: UREG_02749, UREG_06108; L-serine/L-threonine ammonia-lyase: UREG_04739.
* L-Cystathionine <=> L-Cysteine. L-Cystathionine + H2O <=> L-Cysteine + Ammonia + 2-Oxobutanoate (R01001, EC 4.4.1.1). Catalysed by cystathionine gamma-lyase: UREG_01504.
* L-Tyrosine <=> Tyramine. L-Tyrosine <=> Tyramine + CO2 (R00736, EC 4.1.1.28). Catalysed by aromatic-L-amino-acid/L-tryptophan decarboxylase: UREG_02527.
* (2R)-3-Sulfolactate <=> 3-Sulfopyruvate. (2R)-3-Sulfolactate + NAD+ <=> 3-Sulfopyruvate + NADH + H+ (R07136, EC 1.1.1.37). Catalysed by malate dehydrogenase: UREG_03159, UREG_06260.
* O-Phospho-L-homoserine <=> L-Threonine. O-Phospho-L-homoserine + H2O <=> L-Threonine + Orthophosphate (R01466, EC 4.2.3.1). Catalysed by threonine synthase: UREG_05841.
* (GlcNAc)2 (Man)5 (Asn)1 => (GlcNAc)2 (Man)9 (Asn)1. GDP-D-mannose + G10694 <=> GDP + G01813 (R08599, EC 2.4.1.232). Catalysed by alpha 1,6-mannosyltransferase: UREG_03690.
* Acetoacetate <=> (R)-3-Hydroxybutanoate. (R)-3-Hydroxybutanoate + NAD+ <=> Acetoacetate + NADH + H+ (R01361, EC 1.1.1.30). Catalysed by 3-hydroxybutyrate dehydrogenase: UREG_03759.
* 3-Aminopropanal <=> beta-Alanine. 3-Aminopropanal + NAD+ + H2O <=> beta-Alanine + NADH + H+ (R00904, EC 1.2.1.3). Catalysed by aldehyde dehydrogenase (NAD+): UREG_02786, UREG_04597, UREG_04722.
